AGORA2 Cutibacterium acnes HL086PA1: Sulfur metabolism
Organism: Cutibacterium acnes HL086PA1
6 reactions and 9 genes.

1. S-Alkyl-L-cysteine S-oxide alkyl-sulfenate-lyase
   S-Alkyl-L-cysteine S-oxide ⇌ 2-aminoacrylic acid + Alkyl sulfenate  (cytosol)
   Genes: WP_002520374.1

2. thiol-containing-reductant:hydroperoxide oxidoreductase
   2 Aryl thiol + Hydroperoxide ⇌ H2O + alcohol + Oxidized thiol-containing reductant (R-S-S-R)  (cytosol)
   Genes: WP_002515818.1 or WP_002514430.1 or WP_002516758.1

3. 2-mercaptoethanesulfonate,acetoacetate:NADP+ oxidoreductase
   Acetoacetate + Coenzyme M + NADP+ ⇌ CO2 + NADPH + 2-(2-Oxopropylthio)ethanesulfonate  (cytosol)
   Genes: WP_002515813.1

4. S-Methyl-3-phospho-1-thio-D-glycerate phosphohydrolase
   H2O + S-Methyl-3-phospho-1-thio-D-glycerate ⇌ H+ + S-Methyl-1-thio-D-glycerate + phosphate  (cytosol)
   Genes: HMPREF9591_RS08215

5. Thioredoxin reductase (EC 1.8.1.9)
   H+ + NADPH + Oxidized thioredoxin ⇌ NADP+ + Reduced thioredoxin  (cytosol)
   Genes: HMPREF9591_RS08275

6. Thiosulfate thiol sulfurtransferase
   2 Reduced glutathione + thiosulfate(2-) ⇌ Oxidized glutathione + Hydrogen sulfide + Sulfite  (cytosol)
   Genes: WP_002516976.1 or HMPREF9591_RS02870

Genes: WP_002520374.1, WP_002515818.1, WP_002514430.1, WP_002516758.1, WP_002515813.1, HMPREF9591_RS08215, HMPREF9591_RS08275, WP_002516976.1, HMPREF9591_RS02870